One subsystem of Klebsiella_variicola_Metacyc (JunGeng/Microbiota-D3), a genome-scale metabolic model of Klebsiella variicola: 4 reactions and 7 genes.

1. D-glucarate dehydratase, EC 4.2.1.40
   D-glucarate -> 5-dehydro-4-deoxy-D-glucarate + H2O  (system)
   Genes: WP_008806250.1 or WP_040968834.1

2. alpha-dehydro-beta-deoxy-D-glucarate aldolase, EC 4.1.2.20
   5-dehydro-4-deoxy-D-glucarate <-> pyruvate + tartronate semialdehyde  (system)
   Genes: WP_016161867.1

3. tartronate semialdehyde reductase, EC 1.1.1.60
   NADH-P-OR-NOP + H+ + tartronate semialdehyde -> (R)-glycerate + NAD(P)+  (system)
   Genes: WP_012540492.1

4. glycerate 2-kinase, EC 2.7.1.165
   ATP + (R)-glycerate -> 2-phospho-D-glycerate + ADP + H+  (system)
   Genes: WP_008806249.1 or WP_022065857.1 or WP_023323313.1

Genes: WP_016161867.1, WP_008806250.1, WP_040968834.1, WP_008806249.1, WP_022065857.1, WP_023323313.1, WP_012540492.1

Subsystem: D-glucarate degradation I